Lactobacillus salivarius strain KLA006 (Tjmoutinho/Lactobacillus): Galactose metabolism
Organism: Ligilactobacillus salivarius
13 reactions and 16 genes.
The model file names no subsystems; reactions are grouped by the subsystem or pathway that their identifiers have in BiGG, VMH, KEGG or MetaCyc, so a group may be only a fragment of its pathway.

1. UDPglucose 4-epimerase (rxn00214_c), EC 5.1.3.2
   UDP-glucose <=> UDP-galactose  (cytosol)
   Genes: 1624__SBML_DOTWSBML_DOT__peg_._1244 or 1624__SBML_DOTWSBML_DOT__peg_._1276 or 1624__SBML_DOTWSBML_DOT__peg_._1854

2. UDP-D-galactopyranose furanomutase (rxn00358_c), EC 5.4.99.9
   UDP-galactose <=> UDP-D-galacto-1,4-furanose  (cytosol)
   Genes: 1624__SBML_DOTWSBML_DOT__peg_._1001

3. UTP:alpha-D-galactose-1-phosphate uridylyltransferase (rxn00355_c), EC 2.7.7.10
   UTP + D-Galactose 1-phosphate <=> PPi + UDP-galactose  (cytosol)
   Genes: 1624__SBML_DOTWSBML_DOT__peg_._1245 or 1624__SBML_DOTWSBML_DOT__peg_._1742

4. Galactitol-1-phosphate:NAD oxidoreductase (rxn03856_c), EC 1.1.1.-, 1.1.1.251
   NAD + Galactitol 1-phosphate <=> NADH + H+ + D-Tagatose 6-phosphate  (cytosol)
   Genes: (1624__SBML_DOTWSBML_DOT__peg_._1560 or 1624__SBML_DOTWSBML_DOT__peg_._1561) or (1624__SBML_DOTWSBML_DOT__peg_._1560 or 1624__SBML_DOTWSBML_DOT__peg_._1561)

5. UTP:D-Tagatose 6-phosphate 1-phosphotransferase (rxn02316_c), EC 2.7.1.11
   UTP + D-Tagatose 6-phosphate <=> UDP + H+ + D-Tagatose 1,6-biphosphate  (cytosol)
   Genes: 1624__SBML_DOTWSBML_DOT__peg_._1497 or 1624__SBML_DOTWSBML_DOT__peg_._2095 or 1624__SBML_DOTWSBML_DOT__peg_._291

6. CTP:D-Tagatose 6-phosphate 1-phosphotransferase (rxn02315_c), EC 2.7.1.11
   CTP + D-Tagatose 6-phosphate <=> H+ + CDP + D-Tagatose 1,6-biphosphate  (cytosol)
   Genes: 1624__SBML_DOTWSBML_DOT__peg_._1497 or 1624__SBML_DOTWSBML_DOT__peg_._2095 or 1624__SBML_DOTWSBML_DOT__peg_._291

7. ATP:D-tagatose-6-phosphate 1-phosphotransferase (rxn02314_c), EC 2.7.1.11, 2.7.1.144, 2.7.1.56
   ATP + D-Tagatose 6-phosphate <=> ADP + H+ + D-Tagatose 1,6-biphosphate  (cytosol)
   Genes: 1624__SBML_DOTWSBML_DOT__peg_._1177 or 1624__SBML_DOTWSBML_DOT__peg_._1032 or (1624__SBML_DOTWSBML_DOT__peg_._1497 or 1624__SBML_DOTWSBML_DOT__peg_._2095 or 1624__SBML_DOTWSBML_DOT__peg_._291) or 1624__SBML_DOTWSBML_DOT__peg_._1243

8. ITP:D-Tagatose 6-phosphate 1-phosphotransferase (rxn02317_c), EC 2.7.1.11
   ITP + D-Tagatose 6-phosphate <=> H+ + IDP + D-Tagatose 1,6-biphosphate  (cytosol)
   Genes: 1624__SBML_DOTWSBML_DOT__peg_._1497 or 1624__SBML_DOTWSBML_DOT__peg_._2095 or 1624__SBML_DOTWSBML_DOT__peg_._291

9. a-galactosidase (stachyose) (rxn02596_c), EC 3.2.1.22
   H2O + Stachyose => Galactose + Melitose  (cytosol)
   Genes: 1624__SBML_DOTWSBML_DOT__peg_._1246 or 1624__SBML_DOTWSBML_DOT__peg_._1307

10. melibiose galactohydrolase (rxn00817_c), EC 3.2.1.22
   H2O + Melibiose <=> D-Glucose + Galactose  (cytosol)
   Genes: 1624__SBML_DOTWSBML_DOT__peg_._1246 or 1624__SBML_DOTWSBML_DOT__peg_._1307

11. ATP:D-galactose 1-phosphotransferase (rxn00808_c), EC 2.7.1.6
   ATP + Galactose <=> ADP + H+ + D-Galactose 1-phosphate  (cytosol)
   Genes: 1624__SBML_DOTWSBML_DOT__peg_._1243

12. Raffinose galactohydrolase (rxn00818_c), EC 3.2.1.22
   H2O + Melitose => Sucrose + Galactose  (cytosol)
   Genes: 1624__SBML_DOTWSBML_DOT__peg_._1246 or 1624__SBML_DOTWSBML_DOT__peg_._1307

13. rxn03838 (rxn03838_c), EC 3.2.1.22
   H2O + Manninotriose => Galactose + Melibiose  (cytosol)
   Genes: 1624__SBML_DOTWSBML_DOT__peg_._1246 or 1624__SBML_DOTWSBML_DOT__peg_._1307

Genes: 1624__SBML_DOTWSBML_DOT__peg_._1497, 1624__SBML_DOTWSBML_DOT__peg_._2095, 1624__SBML_DOTWSBML_DOT__peg_._291, 1624__SBML_DOTWSBML_DOT__peg_._1177, 1624__SBML_DOTWSBML_DOT__peg_._1032, 1624__SBML_DOTWSBML_DOT__peg_._1243, 1624__SBML_DOTWSBML_DOT__peg_._1244, 1624__SBML_DOTWSBML_DOT__peg_._1276, 1624__SBML_DOTWSBML_DOT__peg_._1854, 1624__SBML_DOTWSBML_DOT__peg_._1001, 1624__SBML_DOTWSBML_DOT__peg_._1246, 1624__SBML_DOTWSBML_DOT__peg_._1307, 1624__SBML_DOTWSBML_DOT__peg_._1560, 1624__SBML_DOTWSBML_DOT__peg_._1561, 1624__SBML_DOTWSBML_DOT__peg_._1245, 1624__SBML_DOTWSBML_DOT__peg_._1742